Reactions with no subsystem in Saccharomyces cerevisiae S288C (part 1 of 6)
Subsystem of yeast_5_01_model_xml_with_groups (cnapy-org/metabolic-pathway-maps), a genome-scale metabolic model of Saccharomyces cerevisiae S288C. It holds 1335 reactions and 659 genes.

reaction | equation | compartment | EC | gene rule | PMID
alpha 1,2-mannosyltransferase | beta-D-mannosyldiacetylchitobiosyldiphosphodolichol + GDP-alpha-D-mannose -> alpha-D-mannosyl-beta-D-mannosyldiacetylchitobiosyldiphosphodolichol + H+ + GDP | Golgi | - | KTR3 [YBR205W] or KTR4 [YBR199W] or KRE2 [YDR483W] or YUR1 [YJL139C] or KTR2 [YKR061W] or KTR5 [YNL029C] or KTR1 [YOR099W] or KTR6 [YPL053C] | -
ribonucleotide reductase | TRX1 + TDP -> H2O + YLR043C disulphide + dTDP | nucleus | - | RNR1 [YER070W] or RNR2 [YJL026W] or RNR3 [YIL066C] or RNR4 [YGR180C] or (RNR1 [YER070W] and RNR2 [YJL026W]) or (RNR1 [YER070W] and RNR4 [YGR180C]) or (RNR1 [YER070W] and RNR2 [YJL026W]) or (RNR4 [YGR180C] and RNR3 [YIL066C]) | -
cytidylate kinase (dCMP) | dCMP + ATP <-> ADP + dCDP | cytoplasm | - | - | -
nucleoside diphosphate kinase | dCDP + ATP -> ADP + dCTP | cytoplasm | - | YNK1 [YKL067W] | -
dCTP deaminase | H2O + H+ + dCTP -> ammonium + dUTP | cytoplasm | - | DCD1 [YHR144C] | -
nucleoside diphosphate kinase | dUDP + ATP <-> ADP + dUTP | cytoplasm | - | YNK1 [YKL067W] | -
cytidylate kinase (CMP) | CMP + ATP -> ADP + CDP | cytoplasm | - | - | -
nucleoside diphosphate kinase | CDP + ATP -> ADP + CTP | cytoplasm | - | YNK1 [YKL067W] | -
phosphoethanolamine cytidyltransferase | CTP + H+ + O-phosphoethanolamine -> CDP-ethanolamine + diphosphate | cytoplasm | - | ECT1 [YGR007W] | -
choline/ethanolaminephosphotransferase | CDP-ethanolamine + diglyceride -> H+ + phosphatidylethanolamine + CMP | cytoplasm | - | EPT1 [YHR123W] | -
lipid pseudoreaction | 0.000781 triglyceride + 0.000812 ergosterol ester + 0.0056 ergosterol + 3.2e-05 lanosterol + 0.000125 ergosta-5,7,22,24(28)-tetraen-3beta-ol + 5.6e-05 14-demethyllanosterol + 0.000206 fatty acid + 0.000417 complex sphingolipid + 0.000697 phosphatidylethanolamine + 0.00153 1-phosphatidyl-1D-myo-inositol + 0.000373 phosphatidyl-L-serine + 0.00288 phosphatidylcholine + 1.5e-05 zymosterol + 9.6e-05 episterol + 0.000114 fecosterol -> lipid | cytoplasm | - | - | -
biomass pseudoreaction | 0.075 L-histidine + 0.028 L-tryptophan + 0.325 L-glycine + 59.3 H2O + 0.197 L-threonine + 0.05 CMP + 0.05 L-methionine + 0.051 GMP + 0.0429 L-cysteine + 0.821 mannan + 0.25 L-leucine + 0.129 L-proline + 0.239 L-lysine + 0.00359 dAMP + 0.00359 dTMP + 0.051 AMP + 0.00243 dCMP + 0.357 L-alanine + 0.0234 trehalose + 0.0009 riboflavin + 0.257 L-valine + 0.172 L-aspartate + 0.0965 L-tyrosine + 0.02 sulphate + 0.268 L-glutamine + 0.254 L-serine + 0.268 L-glutamate + 0.114 L-phenylalanine + 0.172 L-isoleucine + 1.14 (1->3)-beta-D-glucan + lipid + 0.00243 dGMP + 0.136 L-arginine + 0.067 UMP + 0.519 glycogen + 59.3 ATP + 0.172 L-asparagine -> 59.3 phosphate + 59.3 ADP + 58.7 H+ + biomass | cytoplasm | - | - | -
lipid pseudoreaction [no 14-demethyllanosterol, no ergosta-5,7,22,24(28)-tetraen-3beta-ol] | 0.000781 triglyceride + 0.000812 ergosterol ester + 0.0056 ergosterol + 3.2e-05 lanosterol + 0.000373 phosphatidyl-L-serine + 0.000206 fatty acid + 0.000417 complex sphingolipid + 0.000697 phosphatidylethanolamine + 0.00153 1-phosphatidyl-1D-myo-inositol + 0.00288 phosphatidylcholine + 1.5e-05 zymosterol + 9.6e-05 episterol + 0.000114 fecosterol -> lipid | cytoplasm | - | - | - Closed in the default model.
biomass pseudoreaction [iMM904c] | 1e-06 3',5'-cyclic AMP + 0.0663 L-histidine + 0.0284 L-tryptophan + 0.29 L-glycine + 1e-06 ubiquinone-6 + 1e-06 TTP + 59.3 H2O + 0.191 L-threonine + 0.0447 CMP + 0.0507 L-methionine + 0.046 GMP + 0.0066 L-cysteine + 0.808 mannan + 0.296 L-leucine + 1e-06 coenzyme A + 0.0007 ergosterol + 0.165 L-proline + 1e-06 chitin + 4.5e-05 phosphatidylethanolamine + 0.286 L-lysine + 1e-06 FAD + 0.0036 dAMP + 0.0036 dTMP + 6e-05 phosphatidylcholine + 0.046 AMP + 0.0024 dCMP + 6e-06 phosphatidate + 0.298 L-aspartate + 0.0234 trehalose + 1.7e-05 phosphatidyl-L-serine + 0.265 L-valine + 0.459 L-alanine + 0.102 L-tyrosine + 5.3e-05 1-phosphatidyl-1D-myo-inositol + 0.02 sulphate + 0.105 L-glutamine + 0.185 L-serine + 0.0015 zymosterol + 0.302 L-glutamate + 0.134 L-phenylalanine + 0.193 L-isoleucine + 1.13 (1->3)-beta-D-glucan + 1e-06 glutathione + 0.00099 riboflavin + 1e-06 THF + 6.6e-05 triglyceride + 1e-06 NAD + 0.0024 dGMP + 1e-06 ferroheme b + 0.161 L-arginine + 0.0599 UMP + 0.519 glycogen + 59.3 ATP + 0.102 L-asparagine -> 58.7 H+ + 59.3 phosphate + 59.3 ADP + biomass | cytoplasm | - | - | - Closed in the default model.
dolichol kinase | dolichol + CTP -> dolichyl phosphate + H+ + CDP | cytoplasm | - | SEC59 [YMR013C] | -
ribonucleotide reductase | CDP + TRX1 -> dCDP + H2O + YLR043C disulphide | cytoplasm | - | RNR1 [YER070W] or RNR2 [YJL026W] or RNR3 [YIL066C] or RNR4 [YGR180C] or (RNR1 [YER070W] and RNR2 [YJL026W]) or (RNR1 [YER070W] and RNR4 [YGR180C]) or (RNR1 [YER070W] and RNR2 [YJL026W]) or (RNR4 [YGR180C] and RNR3 [YIL066C]) | -
ribonucleoside-triphosphate reductase (CTP) | CTP + TRX1 -> H2O + YLR043C disulphide + dCTP | cytoplasm | - | TRX2 [YGR209C] | -
choline phosphate cytididyltransferase | CTP + choline phosphate + H+ -> diphosphate + CDP-choline | cytoplasm | - | PCT1 [YGR202C] | -
phosphopantothenate-cysteine ligase | CTP + (R)-4'-phosphopantothenic acid + L-cysteine -> CMP + H+ + diphosphate + N-[(R)-4-phosphonopantothenoyl]-L-cysteine | cytoplasm | - | CAB2 [YIL083C] | -
phosphopantothenoylcysteine decarboxylase | H+ + N-[(R)-4-phosphonopantothenoyl]-L-cysteine -> carbon dioxide + pantetheine 4'-phosphate | cytoplasm | - | CAB3 [YKL088W] | -
pantetheine-phosphate adenylyltransferase | pantetheine 4'-phosphate + H+ + ATP -> diphosphate + 3'-dephospho-CoA | cytoplasm | - | CAB4 [YGR277C] | -
dephospho-CoA kinase | 3'-dephospho-CoA + ATP -> ADP + H+ + coenzyme A | cytoplasm | - | - | -
mevalonate kinase (ctp) | CTP + (R)-mevalonate -> H+ + (R)-5-phosphomevalonic acid + CDP | cytoplasm | - | ERG12 [YMR208W] | -
phosphomevalonate kinase | ATP + (R)-5-phosphomevalonic acid -> ADP + (R)-5-diphosphomevalonic acid | cytoplasm | - | ERG8 [YMR220W] | -
mevalonate pyrophoshate decarboxylase | (R)-5-diphosphomevalonic acid + ATP -> ADP + phosphate + carbon dioxide + isopentenyl diphosphate | cytoplasm | - | MVD1 [YNR043W] | -
farnesyltranstransferase | 2-trans,6-trans-farnesyl diphosphate + isopentenyl diphosphate -> 2-trans,6-trans,10-trans-geranylgeranyl diphosphate + diphosphate | cytoplasm | - | BTS1 [YPL069C] | -
geranylgeranyltranstransferase | 2-trans,6-trans,10-trans-geranylgeranyl diphosphate + isopentenyl diphosphate -> pentaprenyl diphosphate + diphosphate | cytoplasm | - | - | -
isopentenyl-diphosphate D-isomerase | isopentenyl diphosphate <-> prenyl diphosphate | cytoplasm | - | IDI1 [YPL117C] | -
dimethylallyltranstransferase | prenyl diphosphate + isopentenyl diphosphate -> diphosphate + geranyl diphosphate | cytoplasm | - | ERG20 [YJL167W] | -
geranyltranstransferase | isopentenyl diphosphate + geranyl diphosphate -> 2-trans,6-trans-farnesyl diphosphate + diphosphate | cytoplasm | - | ERG20 [YJL167W] | -
squalene synthase | 2 2-trans,6-trans-farnesyl diphosphate + NADPH + H+ -> squalene + 2 diphosphate + NADP(+) | cytoplasm | - | ERG9 [YHR190W] | -
C-3 sterol dehydrogenase | NADP(+) + zymosterol intermediate 1c -> NADPH + zymosterol intermediate 2 + carbon dioxide + H+ | cytoplasm | - | ERG26 [YGL001C] | -
C-3 sterol keto reductase (zymosterol) | NADPH + H+ + zymosterol intermediate 2 -> NADP(+) + zymosterol | cytoplasm | - | ERG27 [YLR100W] | -
prephenate dehydrogenase (NADP) | NADP(+) + prephenate(2-) -> carbon dioxide + NADPH + 3-(4-hydroxyphenyl)pyruvate | cytoplasm | - | TYR1 [YBR166C] | -
tyrosine transaminase | L-glutamate + 3-(4-hydroxyphenyl)pyruvate -> 2-oxoglutarate + L-tyrosine | cytoplasm | - | ARO8 [YGL202W] or ARO9 [YHR137W] | -
2-aminoadipate transaminase | L-glutamate + 2-oxoadipic acid <-> 2-oxoglutarate + L-2-aminoadipate(2-) | cytoplasm | - | - | -
ornithine transaminase | 2-oxoglutarate + ornithine -> L-glutamate + L-glutamic 5-semialdehyde | cytoplasm | - | CAR2 [YLR438W] | -
histidinol-phosphate transaminase | L-glutamate + 3-(imidazol-4-yl)-2-oxopropyl dihydrogen phosphate -> 2-oxoglutarate + L-histidinol phosphate | cytoplasm | - | HIS5 [YIL116W] | -
tryptophan transaminase | 2-oxoglutarate + L-tryptophan <-> L-glutamate + indole-3-pyruvate | cytoplasm | - | ARO8 [YGL202W] or ARO9 [YHR137W] | -
indole-3-pyruvate decarboxylase | H+ + indole-3-pyruvate -> carbon dioxide + indol-3-ylacetaldehyde | cytoplasm | - | ARO10 [YDR380W] or PDC6 [YGR087C] or PDC1 [YLR044C] or PDC5 [YLR134W] | -
aldehyde dehydrogenase (indole-3-acetaldehyde, NADP) | NADP(+) + indol-3-ylacetaldehyde + H2O -> NADPH + indole-3-acetate + 2 H+ | cytoplasm | - | ALD6 [YPL061W] | -
aldehyde dehydrogenase (tryptophol, NAD) | indol-3-ylacetaldehyde + H+ + NADH -> NAD + tryptophol | cytoplasm | - | ADH5 [YBR145W] or SFA1 [YDL168W] or ADH4 [YGL256W] or ADH2 [YMR303C] or ADH1 [YOL086C] | -
2-keto-4-methylthiobutyrate transamination | L-glutamate + 4-methylthio-2-oxobutanoate -> 2-oxoglutarate + L-methionine | cytoplasm | - | - | -
taurine dioxygenase | 2-oxoglutarate + oxygen + taurine -> aminoacetaldehyde + H+ + succinate + carbon dioxide + sulphite | cytoplasm | - | JLP1 [YLL057C] | -
sulfite reductase (NADPH2) | 3 NADP(+) + 3 H2O + hydrogen sulfide <-> 3 NADPH + 5 H+ + sulphite | cytoplasm | - | MET10 [YFR030W] or MET5 [YJR137C] | -
isoleucine transaminase | 2-oxoglutarate + L-isoleucine <-> L-glutamate + (S)-3-methyl-2-oxopentanoate | cytoplasm | - | BAT2 [YJR148W] | -
3-methyl-2-oxopentanoate decarboxylase | H+ + (S)-3-methyl-2-oxopentanoate -> 2-methylbutanal + carbon dioxide | cytoplasm | - | THI3 [YDL080C] or ARO10 [YDR380W] or PDC6 [YGR087C] or PDC1 [YLR044C] or PDC5 [YLR134W] | -
aldehyde dehydrogenase (2-methylbutanol, NAD) | 2-methylbutanal + H+ + NADH -> 2-methylbutanol + NAD | cytoplasm | - | ADH5 [YBR145W] or SFA1 [YDL168W] or ADH4 [YGL256W] or ADH2 [YMR303C] or ADH1 [YOL086C] | -
alcohol acetyltransferase (2-methylbutanol) | acetyl-CoA + 2-methylbutanol -> 2-methylbutyl acetate + coenzyme A | cytoplasm | - | ATF2 [YGR177C] or ATF1 [YOR377W] | -
aldehyde dehydrogenase (2-methylbutanol, NADP) | 2-methylbutanal + NADPH + H+ -> NADP(+) + 2-methylbutanol | cytoplasm | - | ADH7 [YCR105W] or YPR1 [YDR368W] or ADH6 [YMR318C] | -
isocitrate dehydrogenase (NADP) | NADP(+) + isocitrate(3-) -> 2-oxoglutarate + NADPH + carbon dioxide | cytoplasm | - | IDP2 [YLR174W] | -
4-aminobutyrate transaminase | 2-oxoglutarate + gamma-aminobutyrate -> L-glutamate + succinic semialdehyde | cytoplasm | - | UGA1 [YGR019W] | -
saccharopine dehydrogenase (NADP, L-glutamate forming) | NADPH + L-allysine + L-glutamate + H+ <-> NADP(+) + H2O + L-saccharopine | cytoplasm | - | LYS9 [YNR050C] | -
saccharopine dehydrogenase (NAD, L-lysine forming) | L-saccharopine + H2O + NAD -> 2-oxoglutarate + NADH + L-lysine + H+ | cytoplasm | - | LYS1 [YIR034C] | -
phenylalanine transaminase | 2-oxoglutarate + L-phenylalanine <-> L-glutamate + keto-phenylpyruvate | cytoplasm | - | ARO8 [YGL202W] or ARO9 [YHR137W] | -
phenylpyruvate decarboxylase | H+ + keto-phenylpyruvate -> carbon dioxide + phenylacetaldehyde | cytoplasm | - | ARO10 [YDR380W] or PDC6 [YGR087C] or PDC1 [YLR044C] or PDC5 [YLR134W] | -
aldehyde dehydrogenase (2-phenylethanol, NAD) | phenylacetaldehyde + H+ + NADH -> 2-phenylethanol + NAD | cytoplasm | - | ADH5 [YBR145W] or SFA1 [YDL168W] or ADH4 [YGL256W] or ADH2 [YMR303C] or ADH1 [YOL086C] | -
alcohol acetyltransferase (phenylethanol alcohol) | 2-phenylethanol + acetyl-CoA -> coenzyme A + phenethyl acetate | cytoplasm | - | ATF2 [YGR177C] or ATF1 [YOR377W] | -
aldehyde dehydrogenase (2-phenylethanol, NADP) | NADPH + phenylacetaldehyde + H+ -> NADP(+) + 2-phenylethanol | cytoplasm | - | ADH7 [YCR105W] or ADH6 [YMR318C] | -
phosphogluconate dehydrogenase | NADP(+) + 6-phospho-D-gluconate -> carbon dioxide + D-ribulose 5-phosphate + NADPH | cytoplasm | - | GND2 [YGR256W] or GND1 [YHR183W] | -
ribulose 5-phosphate 3-epimerase | D-ribulose 5-phosphate <-> D-xylulose 5-phosphate | cytoplasm | - | RPE1 [YJL121C] | -
transketolase 1 | ribose-5-phosphate + D-xylulose 5-phosphate <-> glyceraldehyde 3-phosphate + sedoheptulose 7-phosphate | cytoplasm | - | TKL2 [YBR117C] or TKL1 [YPR074C] | -
transaldolase | glyceraldehyde 3-phosphate + sedoheptulose 7-phosphate <-> D-erythrose 4-phosphate(2-) + D-fructose 6-phosphate | cytoplasm | - | TAL1 [YLR354C] | -
transketolase 2 | D-erythrose 4-phosphate(2-) + D-xylulose 5-phosphate <-> D-fructose 6-phosphate + glyceraldehyde 3-phosphate | cytoplasm | - | TKL2 [YBR117C] or TKL1 [YPR074C] | -
6-phosphofructo-2-kinase | ATP + D-fructose 6-phosphate -> ADP + beta-D-fructose 2,6-bisphosphate + H+ | cytoplasm | - | PFK26 [YIL107C] or PFK27 [YOL136C] | -
fructose-2,6-bisphosphate 2-phosphatase | beta-D-fructose 2,6-bisphosphate + H2O -> phosphate + D-fructose 6-phosphate | cytoplasm | - | FBP26 [YJL155C] | -
phosphofructokinase | ATP + D-fructose 6-phosphate -> ADP + D-fructose 1,6-bisphosphate + H+ | cytoplasm | - | PFK1 [YGR240C] and PFK2 [YMR205C] | -
fructose-bisphosphatase | H2O + D-fructose 1,6-bisphosphate -> phosphate + D-fructose 6-phosphate | cytoplasm | - | FBP1 [YLR377C] | -
glutamine-fructose-6-phosphate transaminase | L-glutamine + D-fructose 6-phosphate -> alpha-D-glucosamine 6-phosphate + L-glutamate | cytoplasm | - | GFA1 [YKL104C] | -
phosphoglucosamine mutase | alpha-D-glucosamine 1-phosphate <-> alpha-D-glucosamine 6-phosphate | cytoplasm | - | PCM1 [YEL058W] | -
N-acetylglucosamine-6-phosphate synthase | alpha-D-glucosamine 6-phosphate + acetyl-CoA <-> H+ + coenzyme A + N-acetyl-D-glucosamine 6-phosphate | cytoplasm | - | GNA1 [YFL017C] | -
phosphoacetylglucosamine mutase | N-acetyl-D-glucosamine 6-phosphate <-> N-acetyl-alpha-D-glucosamine 1-phosphate | cytoplasm | - | PCM1 [YEL058W] | -
UDP-N-acetylglucosamine diphosphorylase | UTP + H+ + N-acetyl-alpha-D-glucosamine 1-phosphate <-> UDP-N-acetyl-alpha-D-glucosamine + diphosphate | cytoplasm | - | QRI1 [YDL103C] | -
chitin synthase | UDP-N-acetyl-alpha-D-glucosamine -> chitin + UDP + H+ | cytoplasm | - | CHS3 [YBR023C] or CHS2 [YBR038W] or CHS1 [YNL192W] | -
glucosamine-6-phosphate deaminase | alpha-D-glucosamine 6-phosphate + H2O -> ammonium + D-fructose 6-phosphate | cytoplasm | - | - | -
mannose-6-phosphate isomerase | D-mannose 6-phosphate <-> D-fructose 6-phosphate | cytoplasm | - | PMI40 [YER003C] | -
glucose-6-phosphate isomerase | D-glucose 6-phosphate <-> D-fructose 6-phosphate | cytoplasm | - | PGI1 [YBR196C] | -
dihydrofolate synthase | 7,8-dihydropteroate + L-glutamate + ATP -> ADP + dihydrofolic acid + H+ + phosphate | cytoplasm | - | FOL3 [YMR113W] | -
dihydrofolate reductase | NADPH + H+ + dihydrofolic acid -> NADP(+) + THF | cytoplasm | - | DFR1 [YOR236W] | -
L-allo-threonine dehydrogenase | NADP(+) + L-allothreonine <-> NADPH + L-2-amino-3-oxobutanoate + H+ | cytoplasm | - | ORA1 [YMR226C] | -
glycine C-acetyltransferase | L-2-amino-3-oxobutanoate + coenzyme A -> L-glycine + acetyl-CoA | cytoplasm | - | - | -
hydroxymethylglutaryl CoA synthase | acetoacetyl-CoA + H2O + acetyl-CoA -> 3-hydroxy-3-methylglutaryl-CoA + H+ + coenzyme A | cytoplasm | - | ERG13 [YML126C] | -
hydroxymethylglutaryl CoA reductase | 2 NADPH + 3-hydroxy-3-methylglutaryl-CoA + 2 H+ -> 2 NADP(+) + (R)-mevalonate + coenzyme A | cytoplasm | - | HMG2 [YLR450W] or HMG1 [YML075C] | -
mevalonate kinase (atp) | ATP + (R)-mevalonate -> ADP + H+ + (R)-5-phosphomevalonic acid | cytoplasm | - | ERG12 [YMR208W] | -
mevalonate kinase (gtp) | GTP + (R)-mevalonate -> H+ + (R)-5-phosphomevalonic acid + GDP | cytoplasm | - | ERG12 [YMR208W] | -
mevalonate kinase (UTP) | UTP + (R)-mevalonate -> H+ + UDP + (R)-5-phosphomevalonic acid | cytoplasm | - | ERG12 [YMR208W] | -
aldehyde dehydrogenase (acetaldehyde, NADP) | acetaldehyde + NADP(+) + H2O -> NADPH + 2 H+ + acetate | cytoplasm | - | ALD6 [YPL061W] | -
acetyl-CoA hydrolase | H+ + coenzyme A + acetate -> H2O + acetyl-CoA | cytoplasm | - | ACH1 [YBL015W] | -
malate synthase | glyoxylate + H2O + acetyl-CoA -> (S)-malate + H+ + coenzyme A | cytoplasm | - | DAL7 [YIR031C] or MLS1 [YNL117W] | -
malate dehydrogenase, cytoplasmic | (S)-malate + NAD -> H+ + NADH + oxaloacetate(2-) | cytoplasm | - | MDH2 [YOL126C] | -
phosphoenolpyruvate carboxykinase | ATP + oxaloacetate(2-) -> ADP + carbon dioxide + phosphoenolpyruvate | cytoplasm | - | PCK1 [YKR097W] | -
enolase | 2-phospho-D-glyceric acid <-> H2O + phosphoenolpyruvate | cytoplasm | - | ENO1 [YGR254W] or ENO2 [YHR174W] | -
pyruvate kinase | ADP + H+ + phosphoenolpyruvate -> pyruvate + ATP | cytoplasm | - | CDC19 [YAL038W] or PYK2 [YOR347C] | -
pyruvate decarboxylase | pyruvate + H+ -> acetaldehyde + carbon dioxide | cytoplasm | - | PDC6 [YGR087C] or PDC1 [YLR044C] or PDC5 [YLR134W] | -
alcohol dehydrogenase (ethanol) | NAD + ethanol <-> NADH + acetaldehyde + H+ | cytoplasm | - | ADH5 [YBR145W] or SFA1 [YDL168W] or ADH4 [YGL256W] or ADH2 [YMR303C] or ADH1 [YOL086C] | -
acetaldehyde condensation | 2 acetaldehyde -> (R)-acetoin | cytoplasm | - | PDC6 [YGR087C] or PDC1 [YLR044C] or PDC5 [YLR134W] | -
(R,R)-butanediol dehydrogenase | (R,R)-2,3-butanediol + NAD <-> (R)-acetoin + H+ + NADH | cytoplasm | - | BDH1 [YAL060W] | -
pyruvate decarboxylase (acetoin-forming) | acetaldehyde + pyruvate + H+ -> (R)-acetoin + carbon dioxide | cytoplasm | - | PDC6 [YGR087C] or PDC1 [YLR044C] or PDC5 [YLR134W] | -
pyruvate carboxylase | bicarbonate + pyruvate + ATP -> ADP + phosphate + H+ + oxaloacetate(2-) | cytoplasm | - | PYC2 [YBR218C] or PYC1 [YGL062W] | -
3-phosphoshikimate 1-carboxyvinyltransferase | 3-phosphoshikimic acid + phosphoenolpyruvate -> phosphate + 5-O-(1-carboxyvinyl)-3-phosphoshikimic acid | cytoplasm | - | ARO1 [YDR127W] | -
chorismate synthase | 5-O-(1-carboxyvinyl)-3-phosphoshikimic acid -> phosphate + chorismate(2-) | cytoplasm | - | ARO2 [YGL148W] | -
chorismate pyruvate lyase | chorismate(2-) -> pyruvate + 4-hydroxybenzoate | cytoplasm | - | - | -
CAAX farnesyltransferase | nonaprenyl diphosphate + 4-hydroxybenzoate <-> nonaprenyl 4-hydroxybenzoate + diphosphate + 2 H+ | cytoplasm | - | RAM1 [YDL090C] and RAM2 [YKL019W] | -
4-amino-4-deoxychorismate synthase | L-glutamine + chorismate(2-) -> 4-amino-4-deoxychorismate(2-) + L-glutamate | cytoplasm | - | ABZ1 [YNR033W] | -
4-aminobenzoate synthase | 4-amino-4-deoxychorismate(2-) -> pyruvate + H+ + 4-aminobenzoate | cytoplasm | - | ABZ2 [YMR289W] | -
tetrahydrofolate:L-glutamate gamma-ligase (ADP-forming) | L-glutamate + THF + ATP <-> ADP + phosphate + 5,6,7,8-tetrahydrofolyl-L-glutamic acid + H+ | cytoplasm | - | RMA1 [YKL132C] or MET7 [YOR241W] | -
glutamine synthetase | ammonium + L-glutamate + ATP -> ADP + phosphate + L-glutamine + H+ | cytoplasm | - | GLN1 [YPR035W] | -
CTP synthase (glutamine) | H2O + L-glutamine + UTP + ATP -> ADP + CTP + 2 H+ + phosphate + L-glutamate | cytoplasm | - | URA7 [YBL039C] or URA8 [YJR103W] | -
glutamate dehydrogenase (NAD) | H2O + L-glutamate + NAD -> 2-oxoglutarate + NADH + ammonium + H+ | cytoplasm | - | GDH2 [YDL215C] | -
valine transaminase | 2-oxoglutarate + L-valine -> L-glutamate + 3-methyl-2-oxobutanoate | cytoplasm | - | BAT2 [YJR148W] | -
3-methyl-2-oxobutanoate decarboxylase | 3-methyl-2-oxobutanoate + H+ -> isobutyraldehyde + carbon dioxide | cytoplasm | - | PDC6 [YGR087C] or PDC1 [YLR044C] or PDC5 [YLR134W] | -
aldehyde dehydrogenase (isobutyl alcohol, NADP) | NADPH + isobutyraldehyde + H+ -> NADP(+) + isobutanol | cytoplasm | - | ADH7 [YCR105W] or ADH6 [YMR318C] | -
alcohol acetyltransferase (isobutyl alcohol) | acetyl-CoA + isobutanol -> isobutyl acetate + coenzyme A | cytoplasm | - | ATF2 [YGR177C] or ATF1 [YOR377W] | -
isobutyl acetate-hydrolyzing esterase | isobutyl acetate + H2O -> H+ + isobutanol + acetate | cytoplasm | - | IAH1 [YOR126C] | -
acetyl-CoA synthetase | ATP + coenzyme A + acetate -> acetyl-CoA + AMP + diphosphate | cytoplasm | - | ACS1 [YAL054C] or ACS2 [YLR153C] | -
NatC acetylation | acetyl-CoA <-> coenzyme A + acetylated protein with terminal(Met-Phe) | cytoplasm | - | - | -
alcohol acetyltransferase (ethanol) | acetyl-CoA + ethanol -> coenzyme A + ethyl acetate | cytoplasm | - | ATF2 [YGR177C] or ATF1 [YOR377W] | -
ethyl acetate-hydrolyzing esterase | H2O + ethyl acetate -> H+ + ethanol + acetate | cytoplasm | - | IAH1 [YOR126C] | -
homoserine O-trans-acetylase | L-homoserine + acetyl-CoA -> O-acetyl-L-homoserine + coenzyme A | cytoplasm | - | MET2 [YNL277W] | -
O-acetylhomoserine (thiol)-lyase | methanethiol + O-acetyl-L-homoserine -> L-methionine + H+ + acetate | cytoplasm | - | MET17 [YLR303W] | -
methionyl-tRNA synthetase | tRNA(Met), cytoplasmic + L-methionine + ATP -> AMP + Met-tRNA(Met) + diphosphate | cytoplasm | - | MES1 [YGR264C] | -
methionine adenosyltransferase | L-methionine + H2O + ATP -> phosphate + S-adenosyl-L-methionine + diphosphate | cytoplasm | - | SAM2 [YDR502C] or SAM1 [YLR180W] | -
cholestenol delta-isomerase, lumped reaction | oxygen + S-adenosyl-L-methionine + zymosterol -> ergosta-5,7,22,24(28)-tetraen-3beta-ol + S-adenosyl-L-homocysteine + 2 H2O + H+ | cytoplasm | - | - | -
adenosylhomocysteinase | H2O + S-adenosyl-L-homocysteine -> L-homocysteine + adenosine | cytoplasm | - | SAH1 [YER043C] | -
purine-nucleoside phosphorylase (adenosine) | phosphate + adenosine <-> adenine + alpha-D-ribose 1-phosphate | cytoplasm | - | PNP1 [YLR209C] | -
purine-nucleoside phosphorylase (deoxyadenosine) | phosphate + 2'-deoxyadenosine <-> adenine + 2-deoxy-D-ribofuranose 1-phosphate | cytoplasm | - | PNP1 [YLR209C] | -
purine-nucleoside phosphorylase (deoxyguanosine) | 2'-deoxyguanosine + phosphate <-> guanine + 2-deoxy-D-ribofuranose 1-phosphate | cytoplasm | - | PNP1 [YLR209C] | -
purine-nucleoside phosphorylase (deoxyinosine) | phosphate + 2'-deoxyinosine <-> 2-deoxy-D-ribofuranose 1-phosphate + hypoxanthine | cytoplasm | - | PNP1 [YLR209C] | -
thymidine phosphorylase | phosphate + thymidine <-> thymine + 2-deoxy-D-ribofuranose 1-phosphate | cytoplasm | - | PNP1 [YLR209C] | -
deoxyuridine phosphorylase | phosphate + 2'-deoxyuridine <-> uracil + 2-deoxy-D-ribofuranose 1-phosphate | cytoplasm | - | PNP1 [YLR209C] | -
pyrimidine-nucleoside phosphorylase (uracil) | phosphate + uridine <-> uracil + alpha-D-ribose 1-phosphate | cytoplasm | - | - | -
purine-nucleoside phosphorylase (Guanosine) | guanosine + phosphate <-> guanine + alpha-D-ribose 1-phosphate | cytoplasm | - | PNP1 [YLR209C] | -
purine-nucleoside phosphorylase (inosine) | phosphate + inosine <-> alpha-D-ribose 1-phosphate + hypoxanthine | cytoplasm | - | PNP1 [YLR209C] | -
purine-nucleoside phosphorylase (Xanthosine) | phosphate + xanthosine <-> alpha-D-ribose 1-phosphate + 9H-xanthine | cytoplasm | - | PNP1 [YLR209C] | -
xanthine phosphoribosyltransferase | PRPP + 9H-xanthine -> diphosphate + xanthosine-5-phosphate | cytoplasm | - | XPT1 [YJR133W] | -
5'-nucleotidase (XMP) | H2O + xanthosine-5-phosphate -> phosphate + xanthosine | cytoplasm | - | - | -
phosphopentomutase | alpha-D-ribose 1-phosphate <-> ribose-5-phosphate | cytoplasm | - | PGM1 [YKL127W] or PGM2 [YMR105C] | -
ribose-5-phosphate isomerase | D-ribulose 5-phosphate <-> ribose-5-phosphate | cytoplasm | - | RKI1 [YOR095C] | -
thiazole phosphate synthesis (ribose 5-phosphate) | L-glycine + ribose-5-phosphate + H+ + O-acetyl-L-homoserine + L-cysteine -> 3 H2O + ammonium + acetate + gamma-aminobutyrate + carbon dioxide + 4-methyl-5-(2-phosphonooxyethyl)thiazole + pyruvate | cytoplasm | - | - | -
thiamine-phosphate diphosphorylase | 4-methyl-5-(2-phosphonooxyethyl)thiazole + H+ + 4-amino-2-methyl-5-diphosphomethylpyrimidine -> diphosphate + TMP | cytoplasm | - | THI6 [YPL214C] | -
thiamin phosphatase | H2O + TMP -> phosphate + thiamine(1+) | cytoplasm | - | - | -
thiamine diphosphokinase | thiamine(1+) + ATP -> AMP + TDP + H+ | cytoplasm | - | THI80 [YOR143C] | -
ribonucleotide reductase | TDP + TRX1 -> H2O + YLR043C disulphide + dTDP | cytoplasm | - | RNR1 [YER070W] or RNR2 [YJL026W] or RNR3 [YIL066C] or RNR4 [YGR180C] or (RNR1 [YER070W] and RNR2 [YJL026W]) or (RNR1 [YER070W] and RNR4 [YGR180C]) or (RNR1 [YER070W] and RNR2 [YJL026W]) or (RNR4 [YGR180C] and RNR3 [YIL066C]) | -
nucleoside diphosphatase | H2O + dTDP <-> phosphate + dTMP + H+ | cytoplasm | - | YND1 [YER005W] | - Closed in the default model.
dTMP kinase | dTMP + ATP -> ADP + dTDP | cytoplasm | - | CDC8 [YJR057W] | -
nucleoside diphosphate kinase | ATP + dTDP -> ADP + dTTP | cytoplasm | - | YNK1 [YKL067W] | -
nucleoside triphosphatase | dTTP + H2O <-> phosphate + H+ + dTDP | cytoplasm | - | YND1 [YER005W] | - Closed in the default model.
5'-nucleotidase (dTMP) | H2O + dTMP -> phosphate + thymidine | cytoplasm | - | - | -
thymidine kinase (ATP:thymidine) | ATP + thymidine -> ADP + dTMP + H+ | cytoplasm | - | - | -
thiamine-diphosphate kinase | TDP + ATP -> ADP + TTP | cytoplasm | - | THI80 [YOR143C] | -
thiaminase | thiamine(1+) + H2O -> 5-(2-hydroxyethyl)-4-methylthiazole + H+ + 4-amino-5-hydroxymethyl-2-methylpyrimidine | cytoplasm | - | - | -
hydroxymethylpyrimidine kinase (ATP) | ATP + 4-amino-5-hydroxymethyl-2-methylpyrimidine -> 4-amino-2-methyl-5-phosphomethylpyrimidine + ADP + H+ | cytoplasm | - | THI20 [YOL055C] or THI21 [YPL258C] or THI22 [YPR121W] | -
phosphomethylpyrimidine kinase | 4-amino-2-methyl-5-phosphomethylpyrimidine + ATP -> ADP + 4-amino-2-methyl-5-diphosphomethylpyrimidine | cytoplasm | - | THI20 [YOL055C] or THI21 [YPL258C] or THI22 [YPR121W] | -
hydroxyethylthiazole kinase | 5-(2-hydroxyethyl)-4-methylthiazole + ATP -> ADP + H+ + 4-methyl-5-(2-phosphonooxyethyl)thiazole | cytoplasm | - | THI6 [YPL214C] | -
thiamine-phosphate kinase | TMP + ATP -> ADP + TDP | cytoplasm | - | - | -
yUMP synthetase | ribose-5-phosphate + uracil <-> H2O + pseudouridine 5'-phosphate | cytoplasm | - | DEG1 [YFL001W] or PUS2 [YGL063W] or PUS4 [YNL292W] or PUS1 [YPL212C] | -
hypoxanthine phosphoribosyltransferase (Hypoxanthine) | PRPP + hypoxanthine -> diphosphate + IMP | cytoplasm | - | HPT1 [YDR399W] | -
5'-nucleotidase (IMP) | H2O + IMP -> phosphate + inosine | cytoplasm | - | ISN1 [YOR155C] | -
insosine kinase | ATP + inosine -> ADP + IMP + H+ | cytoplasm | - | - | -
guanine deaminase | guanine + H2O + H+ -> ammonium + 9H-xanthine | cytoplasm | - | GUD1 [YDL238C] | -
guanine phosphoribosyltransferase | guanine + PRPP -> diphosphate + GMP | cytoplasm | - | HPT1 [YDR399W] | -
guanylate kinase | ATP + GMP -> ADP + GDP | cytoplasm | - | GUK1 [YDR454C] | -
guanylate kinase (GMP:dATP) | dATP + GMP <-> dADP + GDP | cytoplasm | - | GUK1 [YDR454C] | -
nucleoside diphosphate kinase | ATP + dADP -> ADP + dATP | cytoplasm | - | YNK1 [YKL067W] | -
deamination [spontaneous] | H2O + dATP + H+ -> ammonium + dITP | cytoplasm | - | - | -
nucleoside diphosphate kinase | ATP + dIDP <-> ADP + dITP | cytoplasm | - | YNK1 [YKL067W] | -
deamination [spontaneous] | H2O + H+ + dADP -> ammonium + dIDP | cytoplasm | - | - | -
5'-nucleotidase (GMP) | H2O + GMP -> guanosine + phosphate | cytoplasm | - | - | -
guanosine kinase | guanosine + ATP -> ADP + H+ + GMP | cytoplasm | - | - | -
gnnuc | guanosine + H2O -> guanine + D-ribose | cytoplasm | - | URH1 [YDR400W] | -
ribokinase | D-ribose + ATP -> ADP + ribose-5-phosphate + H+ | cytoplasm | - | RBK1 [YCR036W] | -
uracil phosphoribosyltransferase | PRPP + uracil -> UMP + diphosphate | cytoplasm | - | FUR1 [YHR128W] | -
5'-nucleotidase (UMP) | UMP + H2O -> phosphate + uridine | cytoplasm | - | SDT1 [YGL224C] | -
uridine kinase (ATP:uridine) | uridine + ATP -> ADP + UMP + H+ | cytoplasm | - | URK1 [YNR012W] | -
uridine kinase (GTP:uridine) | GTP + uridine -> UMP + H+ + GDP | cytoplasm | - | URK1 [YNR012W] | -
adenine deaminase | adenine + H2O + H+ -> ammonium + hypoxanthine | cytoplasm | - | AAH1 [YNL141W] | -
adenine phosphoribosyltransferase | adenine + PRPP -> AMP + diphosphate | cytoplasm | - | APT1 [YML022W] | -
adenosine kinase | adenosine + ATP -> ADP + AMP + H+ | cytoplasm | - | ADO1 [YJR105W] | -
adenosine deaminase | H2O + H+ + adenosine -> ammonium + inosine | cytoplasm | - | AAH1 [YNL141W] | -
adenosine hydrolase | H2O + adenosine -> adenine + D-ribose | cytoplasm | - | URH1 [YDR400W] | -
cystathionine beta-synthase | L-homocysteine + L-serine -> L-cystathionine + H2O | cytoplasm | - | CYS4 [YGR155W] | -
cystathionine g-lyase | L-cystathionine + H2O -> 2-oxobutanoate + L-cysteine + ammonium | cytoplasm | - | CYS3 [YAL012W] | -
2-hydroxybutyrate:NAD+ oxidoreductase | NAD + 2-hydroxybutyric acid <-> 2-oxobutanoate + H+ + NADH | cytoplasm | - | - | -
cysteinyl-tRNA synthetase | L-cysteine + tRNA(Cys), cytoplasmic + ATP -> Cys-tRNA(Cys) + AMP + diphosphate | cytoplasm | - | CRS1 [YNL247W] | -
O-succinylhomoserine lyase (L-cysteine) | L-cysteine + O-succinyl-L-homoserine -> succinate + H+ + L-cystathionine | cytoplasm | - | - | -
cystathionine b-lyase | L-cystathionine + H2O -> L-homocysteine + pyruvate + ammonium | cytoplasm | - | STR3 [YGL184C] | -
homocysteine S-methyltransferase | L-homocysteine + S-adenosyl-L-methionine -> H+ + L-methionine + S-adenosyl-L-homocysteine | cytoplasm | - | MHT1 [YLL062C] or SAM4 [YPL273W] | -
5-methyltetrahydropteroyltriglutamate-homocysteine S-methyltransferase | 5-methyltetrahydropteroyltri-L-glutamic acid + L-homocysteine -> L-methionine + tetrahydropteroyltri-L-glutamic acid | cytoplasm | - | MET6 [YER091C] | -
methionine synthase | L-homocysteine + 5-methyltetrahydrofolate(2-) -> H+ + L-methionine + THF | cytoplasm | - | MET6 [YER091C] | -
formate-tetrahydrofolate ligase | formate + THF + ATP -> ADP + phosphate + 10-formyl-THF | cytoplasm | - | ADE3 [YGR204W] | -
methenyltetrahydrofolate cyclohydrolase | H2O + 5,10-methenyl-THF <-> 10-formyl-THF + H+ | cytoplasm | - | ADE3 [YGR204W] | -
L-tyrosine N-formyltransferase | 10-formyl-THF + L-tyrosine -> H+ + THF + N-formyl-L-tyrosine | cytoplasm | - | DIT1 [YDR403W] | -
N-formyltyrosine oxidase | NADPH + 2 N-formyl-L-tyrosine + H+ -> NADP(+) + N,N'-diformyldityrosine | cytoplasm | - | DIT2 [YDR402C] and NCP1 [YHR042W] | -
glycerol dehydrogenase (NADP-dependent) | NADP(+) + glycerol -> NADPH + glycerone + H+ | cytoplasm | - | GCY1 [YOR120W] | -
dihydroxyacetone kinase | glycerone + ATP -> ADP + dihydroxyacetone phosphate + H+ | cytoplasm | - | DAK2 [YFL053W] or DAK1 [YML070W] | -
glycerol-3-phosphate dehydrogenase (NAD) | dihydroxyacetone phosphate + H+ + NADH -> glycerol 3-phosphate + NAD | cytoplasm | - | GPD1 [YDL022W] or GPD2 [YOL059W] | -
glycerol-3-phosphatase | H2O + glycerol 3-phosphate -> phosphate + glycerol | cytoplasm | - | GPP2 [YER062C] or GPP1 [YIL053W] | -
glycerol kinase | glycerol + ATP -> ADP + H+ + glycerol 3-phosphate | cytoplasm | - | GUT1 [YHL032C] | -
triose-phosphate isomerase | dihydroxyacetone phosphate <-> glyceraldehyde 3-phosphate | cytoplasm | - | TPI1 [YDR050C] | -
glyceraldehyde-3-phosphate dehydrogenase | phosphate + glyceraldehyde 3-phosphate + NAD <-> NADH + 1,3-bisphospho-D-glycerate + H+ | cytoplasm | - | TDH3 [YGR192C] or TDH1 [YJL052W] or TDH2 [YJR009C] | -
phosphoglycerate kinase | ADP + 1,3-bisphospho-D-glycerate <-> 3-phosphoglycerate + ATP | cytoplasm | - | PGK1 [YCR012W] | -
phosphoglycerate dehydrogenase | 3-phosphoglycerate + NAD -> H+ + NADH + 3-phospho-hydroxypyruvate | cytoplasm | - | SER3 [YER081W] or SER33 [YIL074C] | -
phosphoserine transaminase | L-glutamate + 3-phospho-hydroxypyruvate -> 2-oxoglutarate + 3-phospho-serine | cytoplasm | - | SER1 [YOR184W] | -
glutamate synthase (NADH2) | 2-oxoglutarate + L-glutamine + NADH + H+ -> 2 L-glutamate + NAD | cytoplasm | - | GLT1 [YDL171C] | -
glutamyl-tRNA synthetase | tRNA(Glu), cytoplasmic + L-glutamate + ATP -> Glu-tRNA(Glu) + AMP + diphosphate | cytoplasm | - | GUS1 [YGL245W] | -
glutamate decarboxylase | L-glutamate + H+ -> carbon dioxide + gamma-aminobutyrate | cytoplasm | - | GAD1 [YMR250W] | -
glutamate 5-kinase | L-glutamate + ATP -> ADP + L-gamma-glutamyl phosphate | cytoplasm | - | PRO1 [YDR300C] | -
glutamate-5-semialdehyde dehydrogenase | NADH + H+ + L-gamma-glutamyl phosphate -> phosphate + NAD + L-glutamic 5-semialdehyde | cytoplasm | - | PRO2 [YOR323C] | -
L-glutamate 5-semialdehyde dehydratase | L-glutamic 5-semialdehyde <-> 1-pyrroline-5-carboxylate + H2O + H+ | cytoplasm | - | - | -
pyrroline-5-carboxylate reductase | NADPH + 1-pyrroline-5-carboxylate + 2 H+ -> L-proline + NADP(+) | cytoplasm | - | PRO3 [YER023W] | -
prolyl-tRNA synthetase | tRNA(Pro), cytoplasmic + L-proline + ATP -> H+ + Pro-tRNA(Pro) + AMP + diphosphate | cytoplasm | - | YHR020W | -
NADP phosphatase | NADP(+) + H2O -> phosphate + NAD | cytoplasm | - | - | -
succinate-semialdehyde dehydrogenase (NADP) | NADP(+) + succinic semialdehyde + H2O -> succinate + NADPH + 2 H+ | cytoplasm | - | UGA2 [YBR006W] | -
sirohydrochlorin dehydrogenase | precorrin-2 + NADP(+) -> H+ + sirohydrochlorin + NADPH | cytoplasm | - | MET8 [YBR213W] | -
sirohydrochlorin ferrochetalase | sirohydrochlorin + iron(2+) -> siroheme + 3 H+ | cytoplasm | - | MET8 [YBR213W] | -
glucose 6-phosphate dehydrogenase | NADP(+) + D-glucose 6-phosphate -> H+ + NADPH + 6-O-phosphono-D-glucono-1,5-lactone | cytoplasm | - | ZWF1 [YNL241C] | -